Cardiolipin Biosynthesis CL(a-13:0/i-19:0/i-14:0/i-21:0) (SMP0047672, PW048578)

Organism: Homo sapiens
Category: Disease

Reactions and transport
1. NADH + Dihydroxyacetone phosphate + Hydrogen Ion => NAD + Glycerol 3-phosphate; enzyme: Glycerol-3-phosphate dehydrogenase [NAD(+)], cytoplasmic (GPD1)
2. Anteisotridecanoyl-CoA + Glycerol 3-phosphate => Coenzyme A + LPA(a-13:0/0:0); enzyme: Glycerol-3-phosphate acyltransferase 1, mitochondrial (GPAM)
3. LPA(a-13:0/0:0) + Isononadecanoyl-CoA => Coenzyme A + PA(a-13:0/i-19:0); enzyme: 1-acyl-sn-glycerol-3-phosphate acyltransferase epsilon (AGPAT5)
4. Cytidine triphosphate + PA(a-13:0/i-19:0) => CDP-DG(a-13:0/i-19:0) + Pyrophosphate; enzyme: Phosphatidate cytidylyltransferase 2 (CDS2); EC 2.7.7.41
5. CDP-DG(a-13:0/i-19:0) + Glycerol 3-phosphate => Cytidine monophosphate + PGP(a-13:0/i-19:0); enzyme: CDP-diacylglycerol--glycerol-3-phosphate 3-phosphatidyltransferase, mitochondrial (PGS1); EC 2.7.8.5
6. Water + PGP(a-13:0/i-19:0) => PG(a-13:0/i-19:0) + Phosphate; enzyme: Phosphatidylglycerophosphatase and protein-tyrosine phosphatase 1 (PTPMT1)
7. PG(a-13:0/i-19:0) + CDP-DG(i-14:0/i-21:0) => Cytidine monophosphate + CL(a-13:0/i-19:0/i-14:0/i-21:0); enzyme: Cardiolipin synthase (CRLS1)

Linked pathways
Glycolysis via Dihydroxyacetone phosphate

Proteins
Phosphatidate cytidylyltransferase 2 (CDS2, O95674); Cardiolipin synthase (CRLS1, Q9UJA2); CDP-diacylglycerol--glycerol-3-phosphate 3-phosphatidyltransferase, mitochondrial (PGS1, Q32NB8); Glycerol-3-phosphate acyltransferase 1, mitochondrial (GPAM, Q9HCL2); Glycerol-3-phosphate dehydrogenase [NAD(+)], cytoplasmic (GPD1, P21695); Phosphatidylglycerophosphatase and protein-tyrosine phosphatase 1 (PTPMT1, Q8WUK0); 1-acyl-sn-glycerol-3-phosphate acyltransferase epsilon (AGPAT5, Q9NUQ2)

Metabolites
Anteisotridecanoyl-CoA; CDP-DG(a-13:0/i-19:0); CDP-DG(i-14:0/i-21:0); CL(a-13:0/i-19:0/i-14:0/i-21:0); Coenzyme A; Cytidine monophosphate; Cytidine triphosphate; Dihydroxyacetone phosphate; Glycerol 3-phosphate; Hydrogen Ion; Isononadecanoyl-CoA; LPA(a-13:0/0:0); NAD; NADH; PA(a-13:0/i-19:0); PG(a-13:0/i-19:0); PGP(a-13:0/i-19:0); Phosphate; Pyrophosphate; Water

Summary
Cardiolipin (CL) is an important component of the inner mitochondrial membrane where it constitutes about 20% of the total lipid composition. It is essential for the optimal function of numerous enzymes that are involved in mitochondrial energy metabolism. (Wikipedia) Cardiolipin biosynthesis occurs mainly in the mitochondria, but there also exists an alternative synthesis route for CDP-diacylglycerol that takes place in the endoplasmic reticulum. This second route may supplement this pathway. All membrane-localized enzymes are coloured dark green in the image. First, dihydroxyacetone phosphate (or glycerone phosphate) from glycolysis is used by the cytosolic enzyme glycerol-3-phosphate dehydrogenase [NAD(+)] to synthesize sn-glycerol 3-phosphate. Second, the mitochondrial outer membrane enzyme glycerol-3-phosphate acyltransferase esterifies an acyl-group to the sn-1 position of sn-glycerol 3-phosphate to form 1-acyl-sn-glycerol 3-phosphate (lysophosphatidic acid or LPA). Third, the enzyme 1-acyl-sn-glycerol-3-phosphate acyltransferase converts LPA into phosphatidic acid (PA or 1,2-diacyl-sn-glycerol 3-phosphate) by esterifying an acyl-group to the sn-2 position of the glycerol backbone. PA is then transferred to the inner mitochondrial membrane to continue cardiolipin synthesis. Fourth, magnesium-dependent phosphatidate cytidylyltransferase catalyzes the conversion of PA into CDP-diacylglycerol. Fifth, CDP-diacylglycerol--glycerol-3-phosphate 3-phosphatidyltransferase synthesizes phosphatidylglycerophosphate (PGP). Sixth, phosphatidylglycerophosphatase and protein-tyrosine phosphatase dephosphorylates PGP to form phosphatidylglycerol (PG). Last, cardiolipin synthase catalyzes the synthesis of cardiolipin by transferring a phosphatidyl group from a second CDP-diacylglycerol to PG. It requires a divalent metal cation cofactor. Newly synthesized cardiolipins undergo remodeling, a process carried out by the enzyme tafazzin. A mutated tafazzin gene disrupts this post-synthetic remodeling and causes Barth syndrome (BTHS), an X-linked human disease (PMID: 16973164). BTHS patients seem to lack acyl specificity and consequently, many potential cardiolipin species can exist (PMID: 16226238).

References
PMID 16678169, PMID 21173190, PMID 22409430, PMID 18238778, PMID 16460752, PMID 24549054, PMID 7772607, PMID 14702039, PMID 17974005